blankName (saracardoso/Metabolic_Models): Glycine, serine and threonine metabolism
Organism: Homo sapiens
63 reactions and 50 genes.

reaction | equation | compartment | EC | gene rule | PMID
MAR00457 | ATP + glycerate → 3-phospho-D-glycerate + ADP + H+ | cytosol | 2.7.1.31 | GLYCTK | 16753811, 216417, 2537226, 6252205 Closed in the default model.
MAR03839 | 3-phospho-D-glycerate + NAD+ ⇌ 3-phosphonooxypyruvate + H+ + NADH | cytosol | 1.1.1.95 | PHGDH or UBAC2 | 14645240
MAR03841 | 3-phosphonooxypyruvate + glutamate ⇌ 3-phosphoserine + AKG | cytosol | 2.6.1.52 | PSAT1 | 12633500, 6089514
MAR03843 | 3-phosphoserine + H2O → Pi + serine | cytosol | 3.1.3.3 | VPS29 or PSPH | 4307821 Closed in the default model.
MAR03845 | serine + THF → 5,10-methylene-THF + glycine + H2O | cytosol | 2.1.2.1 | SHMT1 | 10762066, 6821365, 8505317 Closed in the default model.
MAR03901 | glycine + SAM → H+ + SAH + sarcosine | cytosol | 2.1.1.20 | GNMT | 9597750
MAR04700 | formaldehyde + H+ + NADPH + sarcosine ⇌ dimethylglycine + H2O + NADP+ | cytosol | 1.5.8.4 | PDPR or DMGDH | -
MAR04582 | arginine + glycine ⇌ guanidinoacetate + ornithine | cytosol | 2.1.4.1 | GATM | 15465786, 9148748
MAR11555: Formation of Hexanoyl-Glycine | glycine + hexanoyl-CoA → CoA + H+ + Hexanoyl-Glycine | cytosol | 2.3.1.13 | GLYAT | 500826, 8283379, 22133302, 8725270 Closed in the default model.
MAR11562: Formation of Suberyl-Glycine | glycine + Suberyl Coenzyme A → CoA + H+ + Suberyl-Glycine | cytosol | 2.3.1.13 | GLYAT | 2775902, 947635 Closed in the default model.
MAR03883 | serine → H+ + NH3 + pyruvate | cytosol | 4.3.1.17, 4.3.1.19 | SDS or SDSL or SRR | 4433562 Closed in the default model.
MAR04198 | pyruvate + serine → alanine + hydroxypyruvate | cytosol | 2.6.1.51 | AGXT | 10347152, 6469715
MAR04200 | serine → dehydroalanine + H2O | cytosol | 4.3.1.17, 4.3.1.19 | SDS or SDSL or SRR | 4433562 Closed in the default model.
MAR03974 | dehydroalanine + H2O → H+ + NH3 + pyruvate | cytosol | 4.3.1.17, 4.3.1.19 | SDS or SDSL or SRR | 15618015, 4156834 Closed in the default model.
MAR00460 | ATP + glycerate → 3-phospho-D-glycerate + ADP + H+ | mitochondria | 2.7.1.31 | GLYCTK | 16753811, 216417, 2537226, 6252205 Closed in the default model.
MAR03750 | CoA + H+ + isobutyrylglycine ⇌ glycine + isobutyryl-CoA | mitochondria | 2.3.1.13 | GLYAT or GLYATL2 or GLYATL1 | 3707752
MAR03771 | CoA + H+ + isovalerylglycine ⇌ glycine + isovaleryl-CoA | mitochondria | 2.3.1.13 | GLYAT or GLYATL2 or GLYATL1 | 3707752
MAR03782 | 2-methylbutyryl-CoA + glycine ⇌ 2-methylbutyrylglycine + CoA + H+ | mitochondria | 2.3.1.13 | GLYAT or GLYATL2 or GLYATL1 | 3707752
MAR03847 | CoA + L-2-amino-3-oxobutanoic acid ⇌ acetyl-CoA + glycine | mitochondria | 2.3.1.29 | GCAT | -
MAR10357: Acetylation of Glycine | acetyl-CoA + glycine → CoA + H+ + Acetyl-Glycine | mitochondria | - | - | 24816252
MAR10403: Acetylation of Threonine | acetyl-CoA + threonine → CoA + H+ + Acetyl-Threonine | mitochondria | - | - | 24816252
MAR10444: Acetylation of Homoserine | acetyl-CoA + homoserine → CoA + H+ + Acetylhomoserine | mitochondria | - | - | 24816252 Closed in the default model.
MAR04742 | glycine + H+ + succinyl-CoA → 5-aminolevulinate + CO2 + CoA | mitochondria | 2.3.1.37 | ALAS1 or ALAS2 or CPNE7 | 7592562
MAR04792 | 5,10-methylene-THF + glycine + H2O ⇌ serine + THF | mitochondria | 2.1.2.1 | SHMT2 | 10762066, 6821365, 8505317
MAR08434 | S-aminomethyldihydrolipoamide + THF → 5,10-methylene-THF + dihydrolipoamide + H+ + NH3 | mitochondria | 1.8.1.4, 2.1.2.10 | DLD and GCSH and AMT and GLDC | - Closed in the default model.
MAR06409 | H+ + lipoamide + NADH ⇌ dihydrolipoamide + NAD+ | mitochondria | 1.8.1.4, 2.1.2.10 | DLD and GCSH and AMT and GLDC | 2643922
MAR08436 | S-aminomethyldihydrolipoylprotein + THF → 5,10-methylene-THF + dihydrolipoylprotein + H+ + NH3 | mitochondria | 1.8.1.4, 2.1.2.10 | DLD and GCSH and AMT and GLDC | - Closed in the default model.
MAR08433 | glycine + H+ + lipoamide → CO2 + S-aminomethyldihydrolipoamide | mitochondria | 1.8.1.4, 2.1.2.10 | DLD and GCSH and AMT and GLDC | - Closed in the default model.
MAR08435 | glycine + H+ + lipoylprotein → CO2 + S-aminomethyldihydrolipoylprotein | mitochondria | 1.4.4.2 | DLD and GCSH and AMT and GLDC | - Closed in the default model.
MAR11502: Formation of Propionyl-Glycine | glycine + propanoyl-CoA → CoA + H+ + Propionyl-Glycine | mitochondria | 2.3.1.13 | GLYAT | - Closed in the default model.
MAR11509: Formation of Tiglylglycine | glycine + tiglyl-CoA → CoA + H+ + Tiglyl Glycine | mitochondria | 2.3.1.13 | GLYAT | - Closed in the default model.
MAR03752 | FADH2 + methacrylyl-CoA ⇌ FAD + isobutyryl-CoA | mitochondria | 1.3.8.5 | ACADSB | -
MAR03772 | 3-methylcrotonoylglycine + CoA + H+ → 3-methylcrotonyl-CoA + glycine | mitochondria | 2.3.1.13 | GLYAT or GLYATL2 or GLYATL1 | 657530, 11406611 Closed in the default model.
MAR03770 | 3-methylcrotonyl-CoA + FADH2 → FAD + isovaleryl-CoA | mitochondria | 1.3.8.5 | ACADSB | - Closed in the default model.
MAR03784 | 2-methylbutyryl-CoA + FAD → FADH2 + tiglyl-CoA | mitochondria | 1.3.8.5 | ACADSB | - Closed in the default model.
MAR03849 | H2O + O2 + sarcosine → formaldehyde + glycine + H2O2 | peroxisome | 1.5.3.1, 1.5.99.1 | SARDH or PIPOX | - Closed in the default model.
MAR04789 | glycine + H2O + O2 → glyoxalate + H+ + H2O2 + NH3 | peroxisome | 1.4.3.3 | DAO | - Closed in the default model.
MAR04791 | alanine + glyoxalate → glycine + pyruvate | peroxisome | 2.6.1.44 | AGXT | - Closed in the default model.
MAR04467 | pyruvate + serine → alanine + hydroxypyruvate | peroxisome | 2.6.1.51 | AGXT | - Closed in the default model.
MAR03852 | aminoacetone + H2O + O2 → H+ + H2O2 + methylglyoxal + NH3 | cytosol | 1.4.3.21 | AOC3 | - Closed in the default model.
MAR03856 | H+ + methylglyoxal + NADH → D-lactaldehyde + NAD+ | cytosol | 1.1.1.79, 1.1.1.81 | GRHPR | -
MAR03860 | H+ + L-2-amino-3-oxobutanoic acid → aminoacetone + CO2 | mitochondria | - | - | -
MAR03939 | 2-amino-3-oxoadipate + CoA → glycine + succinyl-CoA | mitochondria | 2.3.1.37 | ALAS1 or ALAS2 or CPNE7 | 7592562 Closed in the default model.
MAR04199 | H2O + N-acetyl-L-alanine → acetate + alanine | cytosol | 3.5.1.14 | ABHD14A-ACY1 or ACY1 | 9518469 Closed in the default model.
MAR04584 | ATP + creatine → ADP + creatine-phosphate + H+ | cytosol | 2.7.3.2 | CKM or CKMT2 or CKB or CKMT1A or CKMT1B | - Closed in the default model.
MAR04696 | choline + NAD+ → betaine_aldehyde + H+ + NADH | cytosol | 1.1.99.1 | CHDH | -
MAR04697 | betaine_aldehyde + H2O + NAD+ → betaine + 2 H+ + NADH | cytosol | 1.2.1.8 | ALDH7A1 | 10505788, 7646513 Closed in the default model.
MAR04699 | betaine + homocysteine → dimethylglycine + methionine | cytosol | 2.1.1.5 | BHMT2 or BHMT | - Closed in the default model.
MAR04698 | betaine_aldehyde + H2O + NADP+ → betaine + 2 H+ + NADPH | cytosol | 1.2.1.8 | ALDH7A1 | 10505788, 7646513
MAR04788 | alanine + glyoxalate → glycine + pyruvate | mitochondria | 2.6.1.44 | AGXT2 or AGXT | -
MAR08437 | H+ + lipoylprotein + NADH → dihydrolipoylprotein + NAD+ | mitochondria | 1.8.1.4, 2.1.2.10 | DLD and GCSH and AMT and GLDC | - Closed in the default model.
MAR08439 | dimethylglycine + FAD + H2O → FADH2 + formaldehyde + sarcosine | mitochondria | 1.5.8.4 | DMGDH | - Closed in the default model.
MAR08441 | choline + FAD → betaine_aldehyde + FADH2 | mitochondria | 1.1.99.1 | CHDH | - Closed in the default model.
MAR08440 | betaine_aldehyde + H2O + NAD+ → betaine + 2 H+ + NADH | mitochondria | 1.2.1.8 | ALDH7A1 | - Closed in the default model.
MAR09718 | ATP + homoserine → ADP + H+ + O-phospho-L-homoserine | cytosol | 2.7.1.39 | - | -
MAR09486 | H2O + O-phospho-L-homoserine → Pi + threonine | cytosol | 4.2.3.1 | THNSL1 | -
MAR04284 | threonine → acetaldehyde + glycine | cytosol | - | - | - Closed in the default model.
MAR04348 | threonine → 2-oxobutyrate + H+ + NH3 | cytosol | 4.3.1.19 | SDS or SDSL | - Closed in the default model.
MAR08442 | 2-oxobutyrate + CoA + NAD+ → CO2 + NADH + propanoyl-CoA | cytosol | 1.2.7.2 | - | - Closed in the default model.
MAR05392 | 6 ATP + 6 glutamate + THF → 6 ADP + 6 H+ + 6 Pi + THF-hexaglutamate | cytosol | 6.3.2.17 | FPGS | 16859665, 2645826, 2695555, 7027025, 7142207
MAR05393 | 6 H2O + THF-hexaglutamate → 6 glutamate + THF | cytosol | 3.4.19.9 | GGH | 12909365, 16859665
MAR07702 | glyoxalate + H+ + NADPH ⇌ glycolate + NADP+ | cytosol | 1.1.1.79, 1.1.1.81 | GRHPR | -
MAR07703 | glycolate + O2 → glyoxalate + H2O2 | cytosol | 1.1.3.15 | HAO1 or HAO2 | - Closed in the default model.